Path2Models BMID000000140734: One carbon pool by folate
Organism: Sinorhizobium meliloti (strain AK83)
27 reactions and 39 genes.
The model assigns no subsystems; reactions are grouped by the KEGG pathway of their KEGG reaction, so a group may be only a fragment of its pathway. Arrows are two-way because the pipeline did not curate directions.

1. 5,10-Methylenetetrahydrofolate:dUMP C-methyltransferase (MNXR5095_i), EC 2.1.1.45
   (6R)-5,10-methylenetetrahydrofolate + dUMP <-> dTMP + dihydrofolate(2-)  (intracellular)
   Genes: Sinme_2106 or MetaCyc_GJDT_2140_MONOMER

2. 5,6,7,8-tetrahydrofolate:NAD+ oxidoreductase (MNXR14705_i), EC 1.5.1.3
   H(+) + NADH(2-) + dihydrofolate(2-) <-> (6S)-5,6,7,8-tetrahydrofolate + NAD(+)  (intracellular)
   Genes: Sinme_2104

3. dihydrofolate:NAD+ oxidoreductase (MNXR14999_i), EC 1.5.1.3
   H(+) + NADH(2-) + folate <-> dihydrofolate(2-) + NAD(+)  (intracellular)
   Genes: Sinme_2104

4. 5,6,7,8-tetrahydrofolate:NADP+ oxidoreductase (MNXR1561_i), EC 1.5.1.3
   H(+) + dihydrofolate(2-) + NADPH <-> NADP(+) + (6S)-5,6,7,8-tetrahydrofolate  (intracellular)
   Genes: Sinme_2104 or MetaCyc_GJDT_2138_MONOMER

5. dihydrofolate:NADP+ oxidoreductase (MNXR2269_i), EC 1.5.1.3
   H(+) + NADPH + folate <-> dihydrofolate(2-) + NADP(+)  (intracellular)
   Genes: Sinme_2104

6. 5-methyltetrahydrofolate:NADP+ oxidoreductase (MNXR3645_i), EC 1.5.1.20, 1.7.99.5
   H(+) + (6R)-5,10-methylenetetrahydrofolate + NADPH <-> 5-methyltetrahydrofolate(2-) + NADP(+)  (intracellular)
   Genes: Sinme_2179

7. 5-Methyltetrahydrofolate:L-homocysteine S-methyltransferase (MNXR3495_i), EC 2.1.1.13, 2.1.1.14
   L-methionine zwitterion + (6S)-5,6,7,8-tetrahydrofolate <-> homocysteine zwitterion + 5-methyltetrahydrofolate(2-)  (intracellular)
   Genes: Sinme_1942 or Sinme_1959 or Sinme_3034 or MetaCyc_GJDT_1975_MONOMER or MetaCyc_GJDT_1982_MONOMER or MetaCyc_GJDT_1992_MONOMER or MetaCyc_GJDT_3086_MONOMER

8. 5-methyltetrahydrofolate:NAD+ oxidoreductase (MNXR3644_i), EC 1.5.1.20
   H(+) + NADH(2-) + (6R)-5,10-methylenetetrahydrofolate <-> 5-methyltetrahydrofolate(2-) + NAD(+)  (intracellular)
   Genes: Sinme_2179 or MetaCyc_GJDT_1991_MONOMER or MetaCyc_GJDT_2215_MONOMER

9. 5-methyltetrahydrofolate:ferredoxin oxidoreductase (MNXR8683_i), EC 1.5.7.1
   2 H(+) + 2 reduced ferredoxin + (6R)-5,10-methylenetetrahydrofolate <-> 2 oxidized ferredoxin + 5-methyltetrahydrofolate(2-)  (intracellular)
   Genes: Sinme_2179 or MetaCyc_GJDT_1991_MONOMER

10. Trimethylsulfonium:tetrahydrofolate N-methyltransferase (MNXR15078_i), EC 2.1.1.19
   H(+) + 5-methyltetrahydrofolate(2-) + dimethyl sulfide <-> trimethylsulfonium + (6S)-5,6,7,8-tetrahydrofolate  (intracellular)

11. 10-Formyltetrahydrofolate:5'-phosphoribosylglycinamide formyltransferase (MNXR2551_i), EC 2.1.2.2
   H(+) + N(2)-formyl-N(1)-(5-phospho-D-ribosyl)glycinamide(2-) + (6S)-5,6,7,8-tetrahydrofolate <-> 10-formyltetrahydrofolate(2-) + N(1)-(5-phospho-D-ribosyl)glycinamide(1-)  (intracellular)
   Genes: Sinme_0979 or Sinme_2437 or Sinme_3313 or MetaCyc_GJDT_989_MONOMER

12. 10-Formyltetrahydrofolate:5'-phosphoribosyl-5-amino-4-imidazolecarboxamide formyltransferase (MNXR588_i), EC 2.1.2.3
   10-formyltetrahydrofolate(2-) + 5-amino-1-(5-phospho-D-ribosyl)imidazole-4-carboxamide(2-) <-> 5-formamido-1-(5-phospho-D-ribosyl)imidazole-4-carboxamide(2-) + (6S)-5,6,7,8-tetrahydrofolate  (intracellular)
   Genes: Sinme_3313 or Sinme_0979 or Sinme_2437 or MetaCyc_GJDT_3368_MONOMER

13. 5,10-Methylenetetrahydrofolate:glycine hydroxymethyltransferase (MNXR2619_i), EC 2.1.2.1
   (6R)-5,10-methylenetetrahydrofolate + H2O + glycine <-> L-serine + (6S)-5,6,7,8-tetrahydrofolate  (intracellular)
   Genes: Sinme_1005 or Sinme_1352 or Sinme_3430 or Sinme_3435 or MetaCyc_GJDT_6694_MONOMER or MetaCyc_GJDT_6723_MONOMER or MetaCyc_GJDT_1015_MONOMER

14. S-aminomethyldihydrolipoylprotein:(6S)-tetrahydrofolate aminomethyltransferase (ammonia-forming) (MNXR55550_i), EC 2.1.2.10
   NH4(+) + dihydrolipoylprotein + (6R)-5,10-methylenetetrahydrofolate <-> (6S)-5,6,7,8-tetrahydrofolate + S(8)-aminomethyldihydrolipoylprotein  (intracellular)
   Genes: Sinme_1352 or Sinme_3430 or Sinme_3435 or Sinme_1005

15. 10-Formyltetrahydrofolate amidohydrolase (MNXR2317_i), EC 3.5.1.10
   H2O + 10-formyltetrahydrofolate(2-) <-> H(+) + formate + (6S)-5,6,7,8-tetrahydrofolate  (intracellular)
   Genes: Sinme_2992 or Sinme_3429 or MetaCyc_GJDT_3038_MONOMER or MetaCyc_GJDT_3490_MONOMER

16. Formate:tetrahydrofolate ligase (ADP-forming) (MNXR2319_i), EC 3.5.4.9, 6.3.4.3
   ATP + formate + (6S)-5,6,7,8-tetrahydrofolate <-> 10-formyltetrahydrofolate(2-) + ADP + phosphate  (intracellular)
   Genes: Sinme_2437 or Sinme_0979 or Sinme_3313 or MetaCyc_GJDT_2474_MONOMER

17. 5,10-Methenyltetrahydrofolate 5-hydrolase (decyclizing) (MNXR3641_i), EC 3.5.4.9, 6.3.4.3
   H2O + (6R)-5,10-methenyltetrahydrofolate <-> H(+) + 10-formyltetrahydrofolate(2-)  (intracellular)
   Genes: Sinme_0387 or Sinme_3412 or MetaCyc_GJDT_392_MONOMER

18. 10-Formyltetrahydrofolate:L-methionyl-tRNA N-formyltransferase (MNXR55425_i), EC 2.1.2.9
   (6S)-5,6,7,8-tetrahydrofolate + N-formylmethionyl-tRNA(fMet) <-> 10-formyltetrahydrofolate(2-) + Met-tRNA(Met)  (intracellular)
   Genes: Sinme_0053 or Sinme_4963

19. R04326 (MNXR15637_i), EC 2.1.2.2
   H2O + N(1)-(5-phospho-D-ribosyl)glycinamide(1-) + (6R)-5,10-methenyltetrahydrofolate <-> 2 H(+) + N(2)-formyl-N(1)-(5-phospho-D-ribosyl)glycinamide(2-) + (6S)-5,6,7,8-tetrahydrofolate  (intracellular)
   Genes: Sinme_0979

20. 5,6,7,8-tetrahydrofolate:NAD+ oxidoreductase (MNXR14706_i), EC 1.5.1.3
   2 H(+) + 2 NADH(2-) + folate <-> (6S)-5,6,7,8-tetrahydrofolate + 2 NAD(+)  (intracellular)
   Genes: Sinme_2104

21. 5,10-methylenetetrahydrofolate:NAD+ oxidoreductase (MNXR3643_i), EC 1.5.1.15, 1.5.1.5
   (6R)-5,10-methylenetetrahydrofolate + NAD(+) <-> NADH(2-) + (6R)-5,10-methenyltetrahydrofolate  (intracellular)
   Genes: Sinme_0387 or Sinme_3412 or MetaCyc_GJDT_3473_MONOMER

22. 5,10-methylenetetrahydrofolate:NADP+ oxidoreductase (MNXR3642_i), EC 1.5.1.5
   (6R)-5,10-methylenetetrahydrofolate + NADP(+) <-> (6R)-5,10-methenyltetrahydrofolate + NADPH  (intracellular)
   Genes: Sinme_0387 or Sinme_3412 or MetaCyc_GJDT_392_MONOMER or MetaCyc_GJDT_3473_MONOMER

23. 5-Formyltetrahydrofolate cyclo-ligase (ADP-forming) (MNXR55443_i), EC 6.3.3.2
   H(+) + ATP + 5-Formyltetrahydrofolate <-> H(+) + (6R)-5,10-methenyltetrahydrofolate + ADP + phosphate  (intracellular)
   Genes: Sinme_2813

24. S-Aminomethyldihydrolipoylprotein:(6S)-tetrahydrofolate aminomethyltransferase (ammonia-forming) (MNXR55428_i), EC 2.1.2.10
   H2O + (6R)-5,10-methenyltetrahydrofolate <-> H(+) + 5-Formyltetrahydrofolate  (intracellular)
   Genes: Sinme_1352 or Sinme_3430 or Sinme_3435

25. 5,6,7,8-tetrahydrofolate:NADP+ oxidoreductase (MNXR14707_i), EC 1.5.1.3
   2 H(+) + 2 NADPH + folate <-> 2 NADP(+) + (6S)-5,6,7,8-tetrahydrofolate  (intracellular)
   Genes: Sinme_2104

26. 5-Formiminotetrahydrofolate:L-glutamate N-formiminotransferase (MNXR32839_i), EC 2.1.2.5, 4.3.1.4
   L-glutamate + 5-formimidoyltetrahydrofolate(2-) <-> N-formimidoyl-L-glutamate(1-) + (6S)-5,6,7,8-tetrahydrofolate  (intracellular)
   Genes: Sinme_4874

27. 5,10-Methylenetetrahydrofolate:D-alanine 2-hydroxymethyltransferase (MNXR14750_i), EC 2.1.2.7
   D-alanine zwitterion + (6R)-5,10-methylenetetrahydrofolate + H2O <-> 2-methylserine zwitterion + (6S)-5,6,7,8-tetrahydrofolate  (intracellular)
   Genes: Sinme_1005 or Sinme_1352 or Sinme_3430 or Sinme_3435